1235835.0 (lanl/friendlyNets), a genome-scale metabolic model of Anaerotruncus sp. G3(2012): subsystems with one or two reactions
The model file names no subsystems; reactions are grouped by the subsystem or pathway that their identifiers have in BiGG, VMH, KEGG or MetaCyc, so a group may be only a fragment of its pathway.

Biosynthesis of siderophore group nonribosomal peptides
1. Isochorismate pyruvate-hydrolase, EC 3.3.2.1
   H2O + Isochorismate -> Pyruvate + 2,3-Dihydroxy-2,3-dihydrobenzoate  (cytosol)
   Genes: EOS61496.1

Benzoate degradation
1. (S)-3-Hydroxybutanoyl-CoA:NADP+ oxidoreductase, EC 1.1.1.157
   NADP + (S)-3-Hydroxybutyryl-CoA <-> NADPH + Acetoacetyl-CoA + H+  (cytosol)
   Genes: EOS61445.1
2. 4-Carboxymuconolactone carboxy-lyase, EC 4.1.1.44
   4-Carboxymuconolactone + H+ -> 3-oxoadipate-enol-lactone + CO2  (cytosol)
   Genes: EOS64467.1

Lysine degradation
1. L-lysine carboxy-lyase (cadaverine-forming), EC 4.1.1.18
   L-Lysine + H+ -> CO2 + Cadaverine  (cytosol)
   Genes: EOS59592.1
2. 6-Amino-2-oxohexanoate cyclation
   2-Oxo-6-aminocaproate -> delta1-Piperideine-2-carboxylate + H2O + H+  (cytosol)

S-adenosyl-L-methionine cycle I
1. S-ribosylhomocysteine lyase, EC 4.4.1.21
   S-Ribosylhomocysteine -> Homocysteine + 4-5-dihydroxy-2-3-pentanedione  (cytosol)
   Genes: EOS59756.1

(aminomethyl)phosphonate degradation
1. diphosphate phosphohydrolase, EC 3.6.1.1
   H2O + PPi -> 2 Phosphate + H+  (cytosol)
   Genes: EOS65617.1

Taurine and hypotaurine metabolism
1. ATP:acetate phosphotransferase, EC 2.7.2.1, 2.7.2.15
   ATP + Acetate <-> Acetylphosphate + ADP  (cytosol)
   Genes: EOS63133.1 or EOS55281.1

Phenylalanine metabolism
1. acetaldehyde:NAD+ oxidoreductase (CoA-acetylating), EC 1.2.1.10
   NAD + CoA + Acetaldehyde <-> NADH + Acetyl-CoA + H+  (cytosol)
   Genes: EOS65080.1 or EOS56748.1 or EOS62923.1 or EOS65080.1 or EOS61665.1
2. L-Phenylalanine:2-oxoglutarate aminotransferase, EC 2.6.1.1, 2.6.1.5, 2.6.1.57
   2-Oxoglutarate + L-Phenylalanine <-> L-Glutamate + Phenylpyruvate  (cytosol)
   Genes: EOS65099.1 or EOS61528.1 or EOS55320.1

Fatty Acid Degradation
1. Acetyl-CoA:acetyl-CoA C-acetyltransferase, EC 2.3.1.9
   2 Acetyl-CoA <-> CoA + Acetoacetyl-CoA  (cytosol)
   Genes: EOS61447.1 or EOS61447.1

Cyanoamino acid metabolism
1. (5-Glutamyl)-peptide:amino-acid 5-glutamyltransferase, EC 2.3.2.2
   L-3-Cyanoalanine + L-Glutamate <-> gamma-Glutamyl-beta-cyanoalanine + H2O  (cytosol)
   Genes: EOS59598.1

L-lysine biosynthesis I
1. L-Aspartate-4-semialdehyde hydro-lyase (adding pyruvate and cyclizing), EC 4.2.1.52
   L-Aspartate4-semialdehyde + Pyruvate -> Dihydrodipicolinate + 2 H2O + H+  (cytosol)
   Genes: EOS61652.1

citrate lyase activation
1. ATP:3'-dephospho-CoA 5-triphosphoribosyltransferase, EC 2.4.2.52, 2.7.8.25
   ATP + Dephospho-CoA -> 2'-(5''-triphosphoribosyl)-3'-dephospho-CoA + Adenine  (cytosol)
   Genes: EOS64765.1

Riboflavin metabolism
1. ATP:riboflavin 5'-phosphotransferase, EC 2.7.1.26
   Riboflavin + ATP -> FMN + ADP + H+  (cytosol)
   Genes: EOS56451.1
2. ATP:FMN adenylyltransferase, EC 2.7.7.2
   ATP + FMN -> FAD + PPi  (cytosol)
   Genes: EOS56451.1

Carbon fixation in photosynthetic organisms
1. Sedoheptulose 1,7-bisphosphate D-glyceraldehyde-3-phosphate-lyase, EC 4.1.2.-, 4.1.2.13
   Sedoheptulose 1,7-bisphosphate <-> D-Erythrose4-phosphate + Glycerone-phosphate  (cytosol)
   Genes: EOS59124.1 or EOS64752.1
2. D-Fructose 6-phosphate:D-glyceraldehyde-3-phosphate glycolaldehyde transferase, EC 2.2.1.1
   D-fructose-6-phosphate + Glyceraldehyde3-phosphate <-> D-Xylulose5-phosphate + D-Erythrose4-phosphate  (cytosol)
   Genes: EOS62914.1 or EOS62929.1 or EOS62915.1 or EOS62930.1

Phosphonate and phosphinate metabolism
1. Phosphoenolpyruvate 2,3-phosphonomutase, EC 5.4.2.9
   Phosphoenolpyruvate <-> 3-Phosphonopyruvate  (cytosol)
   Genes: EOS56746.1
2. 3-phosphonopyruvate carboxy-lyase, EC 4.1.1.82
   3-Phosphonopyruvate + 2 H+ -> Phosphonoacetaldehyde + CO2  (cytosol)
   Genes: EOS56747.1

Lipoic acid metabolism
1. ATP:lipoate adenylyltransferase, EC 2.7.7.63
   Lipoate + ATP -> Lipoyl-AMP + PPi  (cytosol)
   Genes: EOS64696.1
2. ATP:lipoate adenylyltransferase, EC 2.7.7.63
   (R)-Lipoic acid + ATP -> PPi + Lipoyl-AMP  (cytosol)
   Genes: EOS64696.1

superoxide radicals degradation
1. Superoxide:superoxide oxidoreductase, EC 1.15.1.1
   O2 + H2O2 -> 2 O2- + 2 H+  (cytosol)
   Genes: EOS55793.1

fructoselysine and psicoselysine degradation
1. fructoselysine 3-epimerase, EC 5.1.3.41
   psicoselysine <-> fructoselysine  (cytosol)
   Genes: EOS61208.1 or EOS61205.1
2. rxn11510, EC 2.7.1.-, 2.7.1.218
   fructoselysine + ATP -> Fructoselysine 6-phosphate + ADP  (cytosol)
   Genes: EOS61207.1 or EOS61214.1

rubber biosynthesis
1. Farnesyl diphosphate:Isopentenyl diphosphate farnesyl cistransferase, EC 2.5.1.-
   Farnesyldiphosphate + Isopentenyldiphosphate -> trans,trans,cis-Geranylgeranyl diphosphate + PPi + H+  (cytosol)
   Genes: EOS61644.1

Tryptophan metabolism
1. L-tryptophan indole-lyase (deaminating; pyruvate-forming), EC 4.1.99.1
   L-Tryptophan + H2O -> indol + NH3 + Pyruvate  (cytosol)
   Genes: EOS59409.1 or EOS59417.1
2. rxn02989
   2-Amino-3-carboxymuconate semialdehyde -> Quinolinate + H2O  (cytosol)

Butanoate metabolism
1. rxn02527, EC 1.1.1.-
   Butanal + NADH + H+ <-> n-Butanol + NAD  (cytosol)
   Genes: EOS64472.1 or EOS54877.1
2. Acetoacetate:CoA ligase (AMP-forming), EC 6.2.1.16
   Acetoacetate + ATP + CoA -> PPi + AMP + H+ + Acetoacetyl-CoA  (cytosol)
   Genes: EOS63309.1

glycerol degradation V
1. Phosphoenolpyruvate:glycerone phosphotransferase, EC 2.7.1.121
   Phosphoenolpyruvate + Glycerone <-> Pyruvate + Glycerone-phosphate  (cytosol)
   Genes: EOS64123.1

Glutathione metabolism
1. glutathione gamma-glutamylaminopeptidase, EC 2.3.2.2, 3.4.19.13
   GSH + H2O <-> L-Glutamate + Cys-Gly  (cytosol)
   Genes: EOS59598.1
2. L-cysteinylglycine dipeptidase, EC 3.4.11.1, 3.4.11.2, 3.4.11.23
   H2O + Cys-Gly <-> Glycine + L-Cysteine  (cytosol)
   Genes: EOS55987.1 or EOS63971.1

adenosylcobalamin biosynthesis II (aerobic)
1. S-adenosyl-L-methionine:uroporphyrinogen-III C-methyltransferase, EC 2.1.1.107
   S-Adenosyl-L-methionine + UroporphyrinogenIII <-> Precorrin 1 + S-Adenosyl-homocysteine + H+  (cytosol)
   Genes: EOS58214.1
2. S-adenosyl-L-methionine:precorrin-1 C-methyltransferase, EC 2.1.1.107
   S-Adenosyl-L-methionine + Precorrin 1 <-> Precorrin 2 + S-Adenosyl-homocysteine  (cytosol)
   Genes: EOS58214.1

D-Alanine metabolism
1. alanine racemase, EC 5.1.1.1
   L-Alanine <-> D-Alanine  (cytosol)
   Genes: EOS56024.1
2. D-AlanineD-Alanine ligase (ADP-forming), EC 6.3.2.4
   ATP + 2 D-Alanine -> ADP + Phosphate + H+ + Ala-Ala  (cytosol)
   Genes: EOS59587.1

Thiamine metabolism
1. ATP:thiamine diphosphotransferase, EC 2.7.6.2
   Thiamin + ATP -> TPP + AMP + H+  (cytosol)
   Genes: EOS62735.1
2. 1-Deoxy-D-xylulose-5-phosphate pyruvate-lyase (carboxylating), EC 2.2.1.7
   Pyruvate + H+ + Glyceraldehyde3-phosphate -> CO2 + 1-deoxy-D-xylulose5-phosphate  (cytosol)
   Genes: EOS61580.1

Citrate cycle (TCA cycle)
1. (S)-malate hydro-lyase (fumarate-forming), EC 4.2.1.2
   L-Malate <-> H2O + Fumarate  (cytosol)
   Genes: EOS66178.1 or EOS64022.1
2. 2-oxoglutarate:ferredoxin oxidoreductase (decarboxylating), EC 1.2.7.3
   CoA + 2-Oxoglutarate + 2 Oxidizedferredoxin -> CO2 + H+ + Succinyl-CoA + 2 Reducedferredoxin  (cytosol)
   Genes: EOS55248.1 or EOS55246.1 or EOS55249.1 or EOS55247.1

ophiobolin F biosynthesis
1. geranylgeranyl-diphosphate:isopentenyl-diphosphate transtransferase, EC 2.5.1.81
   Geranylgeranyl diphosphate + Isopentenyldiphosphate -> pendp + PPi + H+  (cytosol)
   Genes: EOS63975.1

Sulfur metabolism
1. adenosine 3',5'-bisphosphate,sulfite:oxidized-thioredoxin oxidoreductase (3'-phosphoadenosine-5'-phosphosulfate -forming), EC 1.8.4.8
   3-phosphoadenylylsulfate + trdrd -> Adenosine 3-5-bisphosphate + H+ + Sulfite + trdox  (cytosol)
   Genes: EOS63042.1
2. hydrogen-sulfide:flavocytochrome c oxidoreductase, EC 1.8.2.3
   2 Cytochrome c3+ + H2S -> H+ + S + 2 Cytochrome c2+  (cytosol)

long-chain fatty acid activation
1. acyl-coenzyme A ligase, EC 6.2.1.3
   ATP + CoA + ocdca -> PPi + AMP + H+ + strcoa  (cytosol)
   Genes: EOS63309.1
2. acyl-coenzyme A ligase, EC 6.2.1.3
   ATP + CoA + Myristic acid -> PPi + AMP + H+ + Myristoyl-CoA  (cytosol)
   Genes: EOS63309.1

Lipopolysaccharide biosynthesis
1. (R)-3-Hydroxytetradecanoly-[acyl-carrier-protein]:UDP-N-acetyl-glucosamine 3-O-(3-hydroxytetradecanoyl)transferase, EC 2.3.1.129
   UDP-N-acetylglucosamine + H+ + HMA -> UDP-3-O-(beta-hydroxymyristoyl)-N-acetylglucosamine + ACP  (cytosol)
   Genes: EOS61190.1 or EOS55390.1

9-decynoate biosynthesis
1. acyl-[acyl-carrier-protein] synthetase  (n-C10:0), EC 6.2.1.20
   ATP + Decanoate + ACP -> PPi + AMP + H+ + Decanoyl-ACP  (cytosol)
   Genes: EOS61190.1 or EOS55390.1

sedoheptulose bisphosphate bypass
1. ATP:Sedoheptulose 7-phosphate 1-phosphotransferase, EC 2.7.1.11
   ATP + Sedoheptulose7-phosphate -> ADP + H+ + Sedoheptulose 1,7-bisphosphate  (cytosol)
   Genes: EOS64160.1 or EOS59576.1

cytidylyl molybdenum cofactor biosynthesis
1. molybdenum cofactor cytidylyltransferase, EC 2.7.7.76
   Mo-molybdopterin + CTP <-> MCD + PPi  (cytosol)
   Genes: EOS65082.1

reductive acetyl coenzyme A pathway I (homoacetogenic bacteria)
1. rxn40505_c0, EC 1.2.7.4
   CO + 2 Oxidized-ferredoxins + H2O <-> 2 Reduced-ferredoxins + CO2 + 3 H+  (cytosol)
   Genes: EOS58752.1

pyruvate fermentation to acetate and lactate I
1. pyruvate:NAD+ 2-oxidoreductase (CoA-acetylating), EC 1.2.1.-, 1.2.1.M10, 1.2.4.1
   NAD + CoA + Pyruvate -> NADH + CO2 + Acetyl-CoA  (cytosol)
   Genes: EOS59118.1 or EOS64697.1

S-methyl-5'-thioadenosine degradation III
1. S-methyl-5'-thioadenosine amidohydrolase, EC 3.5.4.31
   H2O + H+ + 5-Methylthioadenosine -> 5'-Deoxy-5'-methylthioinosine + NH3  (cytosol)
   Genes: EOS59700.1 or EOS59700.1

methylerythritol phosphate pathway I
1. rxn43581_c0, EC 1.17.7.3
   Oxidized-flavodoxins + H2O + 1-Hydroxy-2-methyl-2-butenyl 4-diphosphate <-> Reduced-flavodoxins + 2 H+ + 2-C-methyl-D-erythritol2-4-cyclodiphosphate  (cytosol)
   Genes: EOS61648.1

glycogen degradation I
1. maltodextrin phosphorylase, EC 2.4.1.1
   Phosphate + Maltotetraose -> Glucose-1-phosphate + Amylotriose  (cytosol)
   Genes: EOS55732.1

L-lysine degradation VII
1. RXN-8243
   H2O2 + 2-Oxo-6-aminocaproate -> 5-Aminopentanoate + H2O + CO2  (cytosol)

poly(ribitol phosphate) wall teichoic acid biosynthesis I (B. subtilis)
1. UDP-N-acetyl-D-mannosamine:N-acetyl-beta-D-glucosaminyldiphosphoundecaprenol beta-1,4-N-acetylmannosaminyltransferase, EC 2.4.1.187
   UDP-N-acetyl-D-mannosamine + Undecaprenyl diphospho N-acetyl-glucosamine -> N-Acetyl-beta-D-mannosaminyl-1,4-N-acetyl-D- glucosaminyldiphosphoundecaprenol + UDP  (cytosol)

enterobacterial common antigen biosynthesis
1. UDP-N-acetyl-D-glucosamine:undecaprenyl-phosphate N-acetyl-D-glucosamine phosphotransferase, EC 2.7.8.33
   UDP-N-acetylglucosamine + Undecaprenylphosphate -> UMP + Undecaprenyl diphospho N-acetyl-glucosamine  (cytosol)

trehalose biosynthesis I
1. UDPglucose:D-glucose-6-phosphate 1-alpha-D-glucosyltransferase, EC 2.4.1.15
   UDP + Trehalose 6-phosphate -> UDP-glucose + D-glucose-6-phosphate  (cytosol)

pyridoxal 5'-phosphate biosynthesis II
1. pyridoxal 5'-phosphate synthase (glutamine hydrolyzing), EC 4.3.3.6
   L-Glutamine + ribose-5-phosphate + Glyceraldehyde3-phosphate -> 3 H2O + Phosphate + Pyridoxal phosphate + L-Glutamate + H+  (cytosol)

mixed acid fermentation
1. phosphate:oxaloacetate carboxy-lyase (phosphorylating), EC 4.1.1.31
   Phosphate + Oxaloacetate -> Phosphoenolpyruvate + H2CO3  (cytosol)

L-methionine biosynthesis I
1. rxn41492_c0
   Dehydroalanine -> 2-iminiopropanoate  (cytosol)
2. rxn44493_c0
   H2O + 2-iminiopropanoate -> NH3 + Pyruvate  (cytosol)

L-cysteine degradation II
1. rxn47875_c0
   L-Cysteine -> H+ + H2S + Dehydroalanine  (cytosol)

ATP biosynthesis
1. coupling factors (F0, F1 and CF1), EC 3.6.3.14, 7.1.2.2
   ADP [cytosol] + Phosphate [cytosol] + 4 H+ [extracellular space] -> H2O [cytosol] + ATP [cytosol] + 3 H+ [cytosol]